Carbon metabolism - Pseudoalteromonas sp. R3
KEGG pathway psrr01200
Organism: Pseudoalteromonas sp. R3 (Prokaryotes > Bacteria > other Gammaproteobacteria > Pseudoalteromonas)
The steps and any description are KEGG's general ones. This genome's genes are matched to them by orthology.
Class: Pathway map

Carbon metabolism is the most basic aspect of life. This map presents an overall view of central carbon metabolism, where the number of carbons is shown for each compound denoted by a circle, excluding a cofactor (CoA, CoM, THF, or THMPT) that is replaced by an asterisk. The map contains carbon utilization pathways of glycolysis (map00010), pentose phosphate pathway (map00030), and citrate cycle (map00020), and six known carbon fixation pathways (map00710 and map00720) as well as some pathways of methane metabolism (map00680). The six carbon fixation pathways are: (1) reductive pentose phosphate cycle (Calvin cycle) in plants and cyanobacteria that perform oxygenic photosynthesis, (2) reductive citrate cycle in photosynthetic green sulfur bacteria and some chemolithoautotrophs, (3) 3-hydroxypropionate bi-cycle in photosynthetic green nonsulfur bacteria, two variants of 4-hydroxybutyrate pathways in Crenarchaeota called (4) hydroxypropionate-hydroxybutyrate cycle and (5) dicarboxylate-hydroxybutyrate cycle, and (6) reductive acetyl-CoA pathway in methanogenic bacteria.

## Citrate cycle (TCA cycle, Krebs cycle) (module M00009, complete in this genome)
Step 1: Acetyl-CoA + Oxaloacetate <=> Citrate. Citrate + CoA <=> Acetyl-CoA + H2O + Oxaloacetate (R00351, EC 2.3.3.1, 2.3.3.5). Catalysed by citrate synthase: ELR70_16210; 2-methylcitrate synthase: ELR70_04030.
Step 2: Citrate => Isocitrate. Citrate <=> cis-Aconitate + H2O (R01325, EC 4.2.1.3). Catalysed by aconitate hydratase 2 / 2-methylisocitrate dehydratase: acnB (ELR70_05595), ELR70_15595. Then: Isocitrate <=> cis-Aconitate + H2O (R01900, EC 4.2.1.3). Catalysed by aconitate hydratase 2 / 2-methylisocitrate dehydratase: acnB, ELR70_15595. Alternatively: Citrate <=> Isocitrate (R01324, EC 4.2.1.3). Catalysed by aconitate hydratase 2 / 2-methylisocitrate dehydratase: acnB, ELR70_15595.
Step 3: Isocitrate => 2-Oxoglutarate. Isocitrate + NADP+ <=> Oxalosuccinate + NADPH + H+ (R01899, EC 1.1.1.42). Catalysed by isocitrate dehydrogenase: ELR70_12925. Then: Oxalosuccinate <=> 2-Oxoglutarate + CO2 (R00268, EC 1.1.1.42). Catalysed by isocitrate dehydrogenase: ELR70_12925. Alternatively: Isocitrate + NADP+ <=> 2-Oxoglutarate + CO2 + NADPH + H+ (R00267, EC 1.1.1.42). Catalysed by isocitrate dehydrogenase: ELR70_12925. Alternatively: Isocitrate + NAD+ <=> 2-Oxoglutarate + CO2 + NADH + H+ (R00709, EC 1.1.1.41). Catalysed by isocitrate dehydrogenase (NAD+): ELR70_01690.
Step 4: 2-Oxoglutarate + Enzyme N6-(lipoyl)lysine => [Dihydrolipoyllysine-residue succinyltransferase] S-succinyldihydrolipoyllysine. 2-Oxoglutarate + Thiamin diphosphate <=> 3-Carboxy-1-hydroxypropyl-ThPP + CO2 (R00621, EC 1.2.4.2). Catalysed by 2-oxoglutarate dehydrogenase E1 component: sucA (ELR70_16185). Then: 3-Carboxy-1-hydroxypropyl-ThPP + Enzyme N6-(lipoyl)lysine <=> [Dihydrolipoyllysine-residue succinyltransferase] S-succinyldihydrolipoyllysine + Thiamin diphosphate (R03316, EC 1.2.4.2). Catalysed by 2-oxoglutarate dehydrogenase E1 component: sucA. Alternatively: 2-Oxoglutarate + Enzyme N6-(lipoyl)lysine <=> [Dihydrolipoyllysine-residue succinyltransferase] S-succinyldihydrolipoyllysine + CO2 (R01700, EC 1.2.4.2). Catalysed by 2-oxoglutarate dehydrogenase E1 component: sucA.
Step 5: [Dihydrolipoyllysine-residue succinyltransferase] S-succinyldihydrolipoyllysine => Succinyl-CoA + Enzyme N6-(dihydrolipoyl)lysine. Succinyl-CoA + Enzyme N6-(dihydrolipoyl)lysine <=> CoA + [Dihydrolipoyllysine-residue succinyltransferase] S-succinyldihydrolipoyllysine (R02570, EC 2.3.1.61). Catalysed by 2-oxoglutarate dehydrogenase E2 component (dihydrolipoamide succinyltransferase): odhB (ELR70_16180).
Step 6: Enzyme N6-(dihydrolipoyl)lysine => Enzyme N6-(lipoyl)lysine. Enzyme N6-(dihydrolipoyl)lysine + NAD+ <=> Enzyme N6-(lipoyl)lysine + NADH + H+ (R07618, EC 1.8.1.4). Catalysed by dihydrolipoyl dehydrogenase: ELR70_02550, lpdA (ELR70_21040).
Step 7: Succinyl-CoA <=> Succinate. ATP + Succinate + CoA <=> ADP + Orthophosphate + Succinyl-CoA (R00405, EC 6.2.1.5). Catalysed by succinyl-CoA synthetase alpha subunit: sucD (ELR70_16170); succinyl-CoA synthetase beta subunit: ELR70_16175.
Step 8: Succinate <=> Fumarate. Quinone + Succinate <=> Hydroquinone + Fumarate (R02164, EC 1.3.5.1). Catalysed by succinate dehydrogenase flavoprotein subunit: ELR70_16195; succinate dehydrogenase iron-sulfur subunit: ELR70_16190; succinate dehydrogenase cytochrome b subunit: sdhC (ELR70_16205); succinate dehydrogenase membrane anchor subunit: sdhD (ELR70_16200).
Step 9: Fumarate <=> (S)-Malate. (S)-Malate <=> Fumarate + H2O (R01082, EC 4.2.1.2). Catalysed by fumarate hydratase, class I: ELR70_16895; fumarate hydratase, class II: ELR70_05135.
Step 10: (S)-Malate <=> Oxaloacetate. (S)-Malate + NAD+ <=> Oxaloacetate + NADH + H+ (R00342, EC 1.1.1.37). Catalysed by malate dehydrogenase: ELR70_08590.

## Glycolysis, core module involving three-carbon compounds (module M00002, complete in this genome)
Step 1: Glycerone phosphate <=> D-Glyceraldehyde 3-phosphate. D-Glyceraldehyde 3-phosphate <=> Glycerone phosphate (R01015, EC 5.3.1.1). Catalysed by triosephosphate isomerase (TIM): ELR70_17360.
Step 2: D-Glyceraldehyde 3-phosphate <=> 3-Phospho-D-glyceroyl phosphate. D-Glyceraldehyde 3-phosphate + Orthophosphate + NAD+ <=> 3-Phospho-D-glyceroyl phosphate + NADH + H+ (R01061, EC 1.2.1.12). Catalysed by glyceraldehyde 3-phosphate dehydrogenase (phosphorylating): ELR70_12485, gap (ELR70_13050).
Step 3: 3-Phospho-D-glyceroyl phosphate <=> 3-Phospho-D-glycerate. ATP + 3-Phospho-D-glycerate <=> ADP + 3-Phospho-D-glyceroyl phosphate (R01512, EC 2.7.2.3). Catalysed by phosphoglycerate kinase: pgk (ELR70_21940).
Step 4: 3-Phospho-D-glycerate <=> 2-Phospho-D-glycerate. 2-Phospho-D-glycerate <=> 3-Phospho-D-glycerate (R01518, EC 5.4.2.12). Catalysed by 2,3-bisphosphoglycerate-independent phosphoglycerate mutase: ELR70_21845.
Step 5: 2-Phospho-D-glycerate <=> Phosphoenolpyruvate. 2-Phospho-D-glycerate <=> Phosphoenolpyruvate + H2O (R00658, EC 4.2.1.11). Catalysed by enolase 1/2/3: ELR70_09670.
Step 6: Phosphoenolpyruvate => Pyruvate. ATP + Pyruvate <=> ADP + Phosphoenolpyruvate (R00200, EC 2.7.1.40). Catalysed by pyruvate kinase: pyk (ELR70_15325).

## Pentose phosphate pathway, oxidative phase, glucose-6P => ribulose-5P (module M00006, complete in this genome)
Step 1: beta-D-Glucose 6-phosphate => D-Glucono-1,5-lactone 6-phosphate. beta-D-Glucose 6-phosphate + NADP+ <=> D-Glucono-1,5-lactone 6-phosphate + NADPH + H+ (R02736, EC 1.1.1.363, 1.1.1.49). Catalysed by glucose-6-phosphate 1-dehydrogenase: zwf (ELR70_17420). Alternatively: beta-D-Glucose 6-phosphate + NAD+ <=> D-Glucono-1,5-lactone 6-phosphate + NADH + H+ (R10907, EC 1.1.1.363). Catalysed by glucose-6-phosphate 1-dehydrogenase: zwf.
Step 2: D-Glucono-1,5-lactone 6-phosphate => 6-Phospho-D-gluconate. D-Glucono-1,5-lactone 6-phosphate + H2O <=> 6-Phospho-D-gluconate (R02035, EC 3.1.1.31). Catalysed by 6-phosphogluconolactonase: pgl (ELR70_17415).
Step 3: 6-Phospho-D-gluconate => D-Ribulose 5-phosphate. 6-Phospho-D-gluconate + NADP+ <=> D-Ribulose 5-phosphate + CO2 + NADPH + H+ (R01528, EC 1.1.1.44). Catalysed by 6-phosphogluconate dehydrogenase: gndA (ELR70_15320). Alternatively: 6-Phospho-D-gluconate + NAD+ <=> D-Ribulose 5-phosphate + CO2 + NADH + H+ (R10221, EC 1.1.1.343). Catalysed by 6-phosphogluconate dehydrogenase: gndA.

## Pentose phosphate pathway, non-oxidative phase, fructose-6P => ribose-5P (module M00007, complete in this genome)
Step 1: D-Fructose 6-phosphate + D-Glyceraldehyde 3-phosphate <=> D-Erythrose 4-phosphate + D-Xylulose 5-phosphate (R01067, EC 2.2.1.1). Catalysed by transketolase: tkt (ELR70_10695), ELR70_18825, ELR70_18830.
Step 2: D-Erythrose 4-phosphate + D-Fructose 6-phosphate <=> Sedoheptulose 7-phosphate + D-Glyceraldehyde 3-phosphate. Sedoheptulose 7-phosphate + D-Glyceraldehyde 3-phosphate <=> D-Erythrose 4-phosphate + D-Fructose 6-phosphate (R08575, EC 2.2.1.2). Catalysed by transaldolase: tal (ELR70_08805).
Step 3: Sedoheptulose 7-phosphate + D-Glyceraldehyde 3-phosphate <=> D-Ribose 5-phosphate + D-Xylulose 5-phosphate (R01641, EC 2.2.1.1). Catalysed by transketolase: tkt, ELR70_18825, ELR70_18830.
Step 4: D-Xylulose 5-phosphate <=> D-Ribulose 5-phosphate. D-Ribulose 5-phosphate <=> D-Xylulose 5-phosphate (R01529, EC 5.1.3.1). Catalysed by ribulose-phosphate 3-epimerase: ELR70_05940.
Step 5: D-Ribulose 5-phosphate <=> D-Ribose 5-phosphate. D-Ribose 5-phosphate <=> D-Ribulose 5-phosphate (R01056, EC 5.3.1.6). Catalysed by ribose 5-phosphate isomerase A: rpiA (ELR70_08600).

## Glyoxylate cycle (module M00012, complete in this genome)
Step 1: Acetyl-CoA + Oxaloacetate <=> Citrate. Reaction R00351 (ELR70_16210, ELR70_04030), as in step 1 of module M00009.
Step 2: Citrate => cis-Aconitate. Reaction R01325 (acnB, ELR70_15595), as in step 2 of module M00009.
Step 3: cis-Aconitate => Isocitrate. Reaction R01900 (acnB, ELR70_15595), as in step 2 of module M00009.
Step 4: Isocitrate => Glyoxylate. Isocitrate <=> Succinate + Glyoxylate (R00479, EC 4.1.3.1). Catalysed by isocitrate/methylisocitrate lyase: ELR70_02180.
Step 5: Acetyl-CoA + Glyoxylate <=> (S)-Malate. (S)-Malate + CoA <=> Acetyl-CoA + H2O + Glyoxylate (R00472, EC 2.3.3.9). Catalysed by malate synthase: ELR70_02185.
Step 6: (S)-Malate <=> Oxaloacetate. Reaction R00342 (ELR70_08590), as in step 10 of module M00009.

## Entner-Doudoroff pathway, glucose-6P => glyceraldehyde-3P + pyruvate (module M00008, complete in this genome)
Step 1: beta-D-Glucose 6-phosphate => D-Glucono-1,5-lactone 6-phosphate. Reaction R02736 (zwf), as in step 1 of module M00006.
Step 2: D-Glucono-1,5-lactone 6-phosphate => 6-Phospho-D-gluconate. Reaction R02035 (pgl), as in step 2 of module M00006.
Step 3: 6-Phospho-D-gluconate => 2-Dehydro-3-deoxy-6-phospho-D-gluconate. 6-Phospho-D-gluconate <=> 2-Dehydro-3-deoxy-6-phospho-D-gluconate + H2O (R02036, EC 4.2.1.12). Catalysed by phosphogluconate dehydratase: ELR70_13040.
Step 4: 2-Dehydro-3-deoxy-6-phospho-D-gluconate <=> D-Glyceraldehyde 3-phosphate + Pyruvate (R05605, EC 4.1.2.14). Catalysed by 2-dehydro-3-deoxyphosphogluconate aldolase / (4S)-4-hydroxy-2-oxoglutarate aldolase: eda (ELR70_13045).

## Glycine cleavage system (module M00621, complete in this genome)
Step 1: Glycine + Lipoylprotein <=> [Protein]-S8-aminomethyldihydrolipoyllysine + CO2 (R03425, EC 1.4.4.2). Catalysed by glycine cleavage system P protein (glycine dehydrogenase): ELR70_10065.
Step 2: [Protein]-S8-aminomethyldihydrolipoyllysine + Tetrahydrofolate <=> Dihydrolipoylprotein + 5,10-Methylenetetrahydrofolate + Ammonia (R04125, EC 2.1.2.10). Catalysed by glycine cleavage system T protein (aminomethyltransferase): gcvT (ELR70_10055).
Step 3: Dihydrolipoylprotein => Lipoylprotein. Dihydrolipoylprotein + NAD+ <=> Lipoylprotein + NADH + H+ (R03815, EC 1.8.1.4). Catalysed by dihydrolipoyl dehydrogenase: ELR70_02550, lpdA.
Step 4: From the substrate of step 2: Glycine + Tetrahydrofolate => Ammonia + 5,10-Methylenetetrahydrofolate. Glycine + Tetrahydrofolate + NAD+ <=> 5,10-Methylenetetrahydrofolate + Ammonia + CO2 + NADH + H+ (R01221, EC 1.4.1.27). Catalysed by glycine cleavage system P protein (glycine dehydrogenase): ELR70_10065; dihydrolipoyl dehydrogenase: ELR70_02550, lpdA; glycine cleavage system T protein (aminomethyltransferase): gcvT; glycine cleavage system H protein: gcvH (ELR70_10060).

## Serine biosynthesis, glycerate-3P => serine (module M00020, complete in this genome)
Step 1: 3-Phospho-D-glycerate => 3-Phosphonooxypyruvate. 3-Phospho-D-glycerate + NAD+ <=> 3-Phosphonooxypyruvate + NADH + H+ (R01513, EC 1.1.1.95). Catalysed by D-3-phosphoglycerate dehydrogenase / 2-oxoglutarate reductase: ELR70_08595.
Step 2: 3-Phosphonooxypyruvate => O-Phospho-L-serine. O-Phospho-L-serine + 2-Oxoglutarate <=> 3-Phosphonooxypyruvate + L-Glutamate (R04173, EC 2.6.1.52). Catalysed by phosphoserine aminotransferase: serC (ELR70_15250).
Step 3: O-Phospho-L-serine => L-Serine. O-Phospho-L-serine + H2O <=> L-Serine + Orthophosphate (R00582, EC 3.1.3.3). Catalysed by phosphoserine phosphatase: serB (ELR70_21115).

## Phosphate acetyltransferase-acetate kinase pathway, acetyl-CoA => acetate (module M00579, complete in this genome)
Step 1: Acetyl-CoA <=> Acetyl phosphate. Acetyl-CoA + Orthophosphate <=> CoA + Acetyl phosphate (R00230, EC 2.3.1.8). Catalysed by phosphate acetyltransferase: ELR70_16515.
Step 2: Acetyl phosphate <=> Acetate. ATP + Acetate <=> ADP + Acetyl phosphate (R00315, EC 2.7.2.1). Catalysed by acetate kinase: ELR70_16510.

## Reductive pentose phosphate cycle (Calvin cycle) (module M00165, partly present)
Step 1: CO2 + D-Ribulose 1,5-bisphosphate => 3-Phospho-D-glycerate. Reaction R00024. No gene is listed for this step.
Step 2: 3-Phospho-D-glycerate <=> 3-Phospho-D-glyceroyl phosphate. Reaction R01512 (pgk), as in step 3 of module M00002.
Step 3: 3-Phospho-D-glyceroyl phosphate <=> D-Glyceraldehyde 3-phosphate. Reaction R01061 (ELR70_12485, gap), as in step 2 of module M00002.
Step 4: D-Glyceraldehyde 3-phosphate <=> Glycerone phosphate. Reaction R01015 (ELR70_17360), as in step 1 of module M00002.
Step 5: D-Glyceraldehyde 3-phosphate + Glycerone phosphate <=> D-Fructose 1,6-bisphosphate. Reaction R01068. No gene is listed for this step.
Step 6: D-Fructose 1,6-bisphosphate => D-Fructose 6-phosphate. D-Fructose 1,6-bisphosphate + H2O <=> D-Fructose 6-phosphate + Orthophosphate (R00762, EC 3.1.3.11). Catalysed by fructose-1,6-bisphosphatase I: ELR70_07250.
Step 7: D-Fructose 6-phosphate + D-Glyceraldehyde 3-phosphate <=> D-Erythrose 4-phosphate + D-Xylulose 5-phosphate. Reaction R01067 (tkt, ELR70_18825, ELR70_18830), as in step 1 of module M00007.
Step 8: D-Erythrose 4-phosphate + Glycerone phosphate => Sedoheptulose 1,7-bisphosphate. Reaction R01829. No gene is listed for this step.
Step 9: From the product of step 7: D-Erythrose 4-phosphate + D-Fructose 6-phosphate <=> Sedoheptulose 7-phosphate + D-Glyceraldehyde 3-phosphate. Reaction R08575 (tal), as in step 2 of module M00007.
Step 10: From the product of step 8: Sedoheptulose 1,7-bisphosphate => Sedoheptulose 7-phosphate. Reaction R01845. No gene is listed for this step.
Step 11: Sedoheptulose 7-phosphate + D-Glyceraldehyde 3-phosphate <=> D-Ribose 5-phosphate + D-Xylulose 5-phosphate. Reaction R01641 (tkt, ELR70_18825, ELR70_18830), as in step 3 of module M00007.
Step 12: D-Ribose 5-phosphate <=> D-Ribulose 5-phosphate. Reaction R01056 (rpiA), as in step 5 of module M00007.
Step 13: From the product of step 11: D-Xylulose 5-phosphate <=> D-Ribulose 5-phosphate. Reaction R01529 (ELR70_05940), as in step 4 of module M00007.
Step 14: D-Ribulose 5-phosphate => D-Ribulose 1,5-bisphosphate. ATP + D-Ribulose 5-phosphate <=> ADP + D-Ribulose 1,5-bisphosphate (R01523, EC 2.7.1.19). Catalysed by phosphoribulokinase: ELR70_22885.

## Glycolysis (Embden-Meyerhof pathway), glucose => pyruvate (module M00001, partly present)
Step 1: alpha-D-Glucose => alpha-D-Glucose 6-phosphate. ATP + alpha-D-Glucose <=> ADP + alpha-D-Glucose 6-phosphate (R01786, EC 2.7.1.2). Catalysed by glucokinase: glk (ELR70_13030); glucokinase: ELR70_03730.
Step 2: alpha-D-Glucose 6-phosphate <=> D-Fructose 6-phosphate. Reaction R13199. No gene is listed for this step.
Step 3: D-Fructose 6-phosphate => D-Fructose 1,6-bisphosphate. ATP + D-Fructose 6-phosphate <=> ADP + D-Fructose 1,6-bisphosphate (R00756, EC 2.7.1.11). Catalysed by 6-phosphofructokinase 1: ELR70_10785.
Step 4: D-Fructose 1,6-bisphosphate <=> Glycerone phosphate + D-Glyceraldehyde 3-phosphate. Reaction R01068. No gene is listed for this step.
Step 5: Glycerone phosphate <=> D-Glyceraldehyde 3-phosphate. Reaction R01015 (ELR70_17360), as in step 1 of module M00002.
Step 6: D-Glyceraldehyde 3-phosphate <=> 3-Phospho-D-glyceroyl phosphate. Reaction R01061 (ELR70_12485, gap), as in step 2 of module M00002.
Step 7: 3-Phospho-D-glyceroyl phosphate <=> 3-Phospho-D-glycerate. Reaction R01512 (pgk), as in step 3 of module M00002.
Step 8: 3-Phospho-D-glycerate <=> 2-Phospho-D-glycerate. Reaction R01518 (ELR70_21845), as in step 4 of module M00002.
Step 9: 2-Phospho-D-glycerate <=> Phosphoenolpyruvate. Reaction R00658 (ELR70_09670), as in step 5 of module M00002.
Step 10: Phosphoenolpyruvate => Pyruvate. Reaction R00200 (pyk), as in step 6 of module M00002.

## Formaldehyde assimilation, serine pathway (module M00346, partly present)
Step 1: Glycine => L-Serine. 5,10-Methylenetetrahydrofolate + Glycine + H2O <=> Tetrahydrofolate + L-Serine (R00945, EC 2.1.2.1). Catalysed by glycine hydroxymethyltransferase: ELR70_20010.
Step 2: L-Serine => Hydroxypyruvate. Reaction R00588. No gene is listed for this step.
Step 3: Hydroxypyruvate => D-Glycerate. D-Glycerate + NAD+ <=> Hydroxypyruvate + NADH + H+ (R01388, EC 1.1.1.29). Catalysed by glycerate dehydrogenase: ELR70_10000.
Step 4: D-Glycerate => 2-Phospho-D-glycerate. Reaction R08572. No gene is listed for this step.
Step 5: 2-Phospho-D-glycerate <=> Phosphoenolpyruvate. Reaction R00658 (ELR70_09670), as in step 5 of module M00002.
Step 6: Phosphoenolpyruvate => Oxaloacetate. Orthophosphate + Oxaloacetate <=> H2O + Phosphoenolpyruvate + CO2 (R00345, EC 4.1.1.31). Catalysed by phosphoenolpyruvate carboxylase: ELR70_01325.
Step 7: Oxaloacetate <=> (S)-Malate. Reaction R00342 (ELR70_08590), as in step 10 of module M00009.
Step 8: (S)-Malate => L-Malyl-CoA. Reaction R01256. No gene is listed for this step.
Step 9: L-Malyl-CoA <=> Glyoxylate. Reaction R00473. No gene is listed for this step.
Step 10: Glyoxylate => Glycine. Reaction R00588. No gene is listed for this step.

## Methylcitrate cycle (module M00982, partly present)
Step 1: Oxaloacetate + Propanoyl-CoA <=> 2-Methylcitrate. 2-Methylcitrate + CoA <=> Propanoyl-CoA + Oxaloacetate + H2O (R00931, EC 2.3.3.5). Catalysed by 2-methylcitrate synthase: ELR70_04030.
Step 2: 2-Methylcitrate => 2-Methyl-trans-aconitate. Reaction R11263. No gene is listed for this step.
Step 3: 2-Methyl-trans-aconitate <=> (Z)-But-2-ene-1,2,3-tricarboxylate (R11264, EC 5.3.3.-). Catalysed by 2-methylaconitate isomerase: prpF (ELR70_04040).
Step 4: (Z)-But-2-ene-1,2,3-tricarboxylate <=> (2S,3R)-3-Hydroxybutane-1,2,3-tricarboxylate. (2S,3R)-3-Hydroxybutane-1,2,3-tricarboxylate <=> (Z)-But-2-ene-1,2,3-tricarboxylate + H2O (R04425, EC 4.2.1.99). Catalysed by aconitate hydratase 2 / 2-methylisocitrate dehydratase: acnB, ELR70_15595.
Step 5: (2S,3R)-3-Hydroxybutane-1,2,3-tricarboxylate <=> Succinate. (2S,3R)-3-Hydroxybutane-1,2,3-tricarboxylate <=> Pyruvate + Succinate (R00409, EC 4.1.3.30). Catalysed by isocitrate/methylisocitrate lyase: ELR70_02180; methylisocitrate lyase: prpB (ELR70_04025).
Step 6: Succinate <=> Fumarate. Reaction R02164 (ELR70_16195, ELR70_16190, sdhC, sdhD), as in step 8 of module M00009.
Step 7: Fumarate <=> (S)-Malate. Reaction R01082 (ELR70_16895, ELR70_05135), as in step 9 of module M00009.
Step 8: (S)-Malate <=> Oxaloacetate. Reaction R00342 (ELR70_08590), as in step 10 of module M00009.

## Further reactions
- Acetyl-CoA => Malonyl-CoA. ATP + Acetyl-CoA + HCO3- <=> ADP + Orthophosphate + Malonyl-CoA (R00742, EC 6.4.1.2). Catalysed by acetyl-CoA carboxylase, biotin carboxylase subunit: accC (ELR70_23065); acetyl-CoA carboxylase carboxyl transferase subunit alpha: accA (ELR70_18370); acetyl-CoA carboxylase carboxyl transferase subunit beta: ELR70_10290; acetyl-CoA carboxylase biotin carboxyl carrier protein: ELR70_23060.
- 3-Hydroxypropionyl-CoA => Propenoyl-CoA. 3-Hydroxypropionyl-CoA <=> Propenoyl-CoA + H2O (R03045, EC 4.2.1.17). Catalysed by 3-hydroxyacyl-CoA dehydrogenase / enoyl-CoA hydratase / 3-hydroxybutyryl-CoA epimerase / enoyl-CoA isomerase: fadB (ELR70_04955).
- Crotonoyl-CoA <=> (S)-3-Hydroxybutanoyl-CoA. (S)-3-Hydroxybutanoyl-CoA <=> Crotonoyl-CoA + H2O (R03026, EC 4.2.1.17). Catalysed by 3-hydroxyacyl-CoA dehydrogenase / enoyl-CoA hydratase / 3-hydroxybutyryl-CoA epimerase / enoyl-CoA isomerase: fadB.
- (S)-3-Hydroxybutanoyl-CoA <=> Acetoacetyl-CoA. (S)-3-Hydroxybutanoyl-CoA + NAD+ <=> Acetoacetyl-CoA + NADH + H+ (R01975, EC 1.1.1.35). Catalysed by 3-hydroxyacyl-CoA dehydrogenase / enoyl-CoA hydratase / 3-hydroxybutyryl-CoA epimerase / enoyl-CoA isomerase: fadB.
- Acetoacetyl-CoA <=> Acetyl-CoA. 2 Acetyl-CoA <=> CoA + Acetoacetyl-CoA (R00238, EC 2.3.1.9). Catalysed by acetyl-CoA C-acetyltransferase: ELR70_16300.
- Pyruvate => Phosphoenolpyruvate. ATP + Pyruvate + H2O <=> AMP + Phosphoenolpyruvate + Orthophosphate (R00199, EC 2.7.9.2). Catalysed by pyruvate, water dikinase: ELR70_02105.
- Acetoacetyl-CoA <=> (R)-3-Hydroxybutanoyl-CoA. (R)-3-Hydroxybutanoyl-CoA + NADP+ <=> Acetoacetyl-CoA + NADPH + H+ (R01977, EC 1.1.1.36). Catalysed by acetoacetyl-CoA reductase: ELR70_10395.
- (R)-3-Hydroxybutanoyl-CoA <=> Crotonoyl-CoA. (R)-3-Hydroxybutanoyl-CoA <=> Crotonoyl-CoA + H2O (R03027, EC 4.2.1.55). Catalysed by 3-hydroxybutyryl-CoA dehydratase: ELR70_03340.
- D-Glycerate => 3-Phospho-D-glycerate. ATP + D-Glycerate <=> ADP + 3-Phospho-D-glycerate (R01514, EC 2.7.1.31). Catalysed by D-glycerate 3-kinase: ELR70_16635.
- (S)-Malate <=> Pyruvate. (S)-Malate + NAD+ <=> Pyruvate + CO2 + NADH + H+ (R00214, EC 1.1.1.38). Catalysed by malate dehydrogenase (oxaloacetate-decarboxylating): ELR70_14600.
- Acetate => Acetyl-CoA. ATP + Acetate + CoA <=> AMP + Diphosphate + Acetyl-CoA (R00235, EC 6.2.1.1). Catalysed by acetyl-CoA synthetase: acs (ELR70_07805).
- 10-Formyltetrahydrofolate => 5,10-Methenyltetrahydrofolate. 5,10-Methenyltetrahydrofolate + H2O <=> 10-Formyltetrahydrofolate + H+ (R01655, EC 3.5.4.9). Catalysed by methylenetetrahydrofolate dehydrogenase (NADP+) / methenyltetrahydrofolate cyclohydrolase: folD (ELR70_09510).
- 5,10-Methenyltetrahydrofolate => 5,10-Methylenetetrahydrofolate. 5,10-Methylenetetrahydrofolate + NADP+ <=> 5,10-Methenyltetrahydrofolate + NADPH (R01220, EC 1.5.1.5). Catalysed by methylenetetrahydrofolate dehydrogenase (NADP+) / methenyltetrahydrofolate cyclohydrolase: folD.
- 3-Oxopropanoate => Acetyl-CoA. 3-Oxopropanoate + CoA + NAD+ <=> Acetyl-CoA + CO2 + NADH + H+ (R00705, EC 1.2.1.18, 1.2.1.27). Catalysed by malonate-semialdehyde dehydrogenase (acetylating) / methylmalonate-semialdehyde dehydrogenase: mmsA (ELR70_16295).
- 3-Oxopropanoate => Acetyl-CoA. 3-Oxopropanoate + CoA + NADP+ <=> Acetyl-CoA + CO2 + NADPH + H+ (R00706, EC 1.2.1.18). Catalysed by malonate-semialdehyde dehydrogenase (acetylating) / methylmalonate-semialdehyde dehydrogenase: mmsA.
- (S)-Malate <=> Pyruvate + CO2. (S)-Malate + NADP+ <=> Pyruvate + CO2 + NADPH + H+ (R00216, EC 1.1.1.40). Catalysed by malate dehydrogenase (oxaloacetate-decarboxylating)(NADP+): ELR70_05860.
- O-Acetyl-L-serine + Hydrogen sulfide => L-Cysteine. O-Acetyl-L-serine + Hydrogen sulfide <=> L-Cysteine + Acetate (R00897, EC 2.5.1.47). Catalysed by cysteine synthase: cysK (ELR70_17300).
- D-Ribose 5-phosphate <=> 5-Phospho-alpha-D-ribose 1-diphosphate. ATP + D-Ribose 5-phosphate <=> AMP + 5-Phospho-alpha-D-ribose 1-diphosphate (R01049, EC 2.7.6.1). Catalysed by ribose-phosphate pyrophosphokinase: ELR70_09130.
- Pyruvate => Acetyl-CoA. Pyruvate + CoA + NAD+ <=> Acetyl-CoA + CO2 + NADH + H+ (R00209, EC 1.2.1.104). Catalysed by pyruvate dehydrogenase E1 component: aceE (ELR70_21050); dihydrolipoyl dehydrogenase: ELR70_02550, lpdA; pyruvate dehydrogenase E2 component (dihydrolipoyllysine-residue acetyltransferase): ELR70_21045.
- Crotonoyl-CoA => Butanoyl-CoA. Butanoyl-CoA + NAD+ <=> Crotonoyl-CoA + NADH + H+ (R01171, EC 1.3.1.44). Catalysed by enoyl-[acyl-carrier protein] reductase / trans-2-enoyl-CoA reductase (NAD+): ELR70_08705.
- 2-Oxoglutarate => Succinyl-CoA. 2-Oxoglutarate + CoA + NAD+ <=> Succinyl-CoA + CO2 + NADH + H+ (R08549, EC 1.2.1.105). Catalysed by 2-oxoglutarate dehydrogenase E1 component: sucA; dihydrolipoyl dehydrogenase: ELR70_02550, lpdA; 2-oxoglutarate dehydrogenase E2 component (dihydrolipoamide succinyltransferase): odhB.
- Formaldehyde => Formate. S-Formylglutathione + H2O <=> Formate + Glutathione (R00527, EC 3.1.2.12). Catalysed by S-formylglutathione hydrolase: fghA (ELR70_12805).
- Formaldehyde => Formate. S-(Hydroxymethyl)glutathione + NAD+ <=> S-Formylglutathione + NADH + H+ (R06983, EC 1.1.1.284). Catalysed by S-(hydroxymethyl)glutathione dehydrogenase / alcohol dehydrogenase: ELR70_12810.
- D-Glucono-1,5-lactone => D-Gluconic acid. D-Glucono-1,5-lactone + H2O <=> D-Gluconic acid (R01519, EC 3.1.1.17). Catalysed by gluconolactonase: ELR70_10245.

## Modules complete in this genome
- Serine biosynthesis, glycerate-3P => serine (M00020)
- Citrate cycle, first carbon oxidation, oxaloacetate => 2-oxoglutarate (M00010)
- Citrate cycle, second carbon oxidation, 2-oxoglutarate => oxaloacetate (M00011)
- Glyoxylate cycle (M00012)
- Glycolysis, core module involving three-carbon compounds (M00002)
- PRPP biosynthesis, ribose-5P => PRPP (M00005)
- Pentose phosphate pathway, oxidative phase, glucose-6P => ribulose-5P (M00006)
- Pentose phosphate pathway, non-oxidative phase, fructose-6P => ribose-5P (M00007)
- Entner-Doudoroff pathway, glucose-6P => glyceraldehyde-3P + pyruvate (M00008)
- Citrate cycle (TCA cycle, Krebs cycle) (M00009)
- Glycine cleavage system (M00621)
- Phosphate acetyltransferase-acetate kinase pathway, acetyl-CoA => acetate (M00579)
- CAM (Crassulacean acid metabolism), dark (M00168)
- Pyruvate oxidation, pyruvate => acetyl-CoA (M00307)
